One subsystem of Path2Models BMID000000142659, a genome-scale metabolic model of Escherichia coli O83:H1 (strain NRG 857C / AIEC): 3 reactions and 5 genes.
The model assigns no subsystems; reactions are grouped by the KEGG pathway of their KEGG reaction, so a group may be only a fragment of its pathway. Arrows are two-way because the pipeline did not curate directions.

- H(+) + beta-D-glucose 6-phosphate(2-) + ADP <=> ATP + D-glucopyranose in the intracellular. ATP:D-glucose 6-phosphotransferase (EC 2.7.1.1, 2.7.1.2), encoded by NRG857_12000.
- 2 H(+) + flavin mononucleotide + NADPH <=> FMNH2 + NADP(+) in the intracellular. FMNH2:NADP+ oxidoreductase (EC 1.5.1.-, 1.5.1.29, 1.5.1.38, 1.5.1.39), encoded by NRG857_04285 or NRG857_19190 or MetaCyc_GI9V_3895_MONOMER or MetaCyc_GI9V_877_MONOMER.
- 2 H(+) + NADH(2-) + flavin mononucleotide <=> FMNH2 + NAD(+) in the intracellular. FMNH2:NAD+ oxidoreductase (EC 1.5.1.-, 1.5.1.29, 1.5.1.39, 1.5.1.41, 1.5.1.42), encoded by NRG857_19190 or NRG857_04285.

Subsystem: Butirosin and neomycin biosynthesis